# Microbial metabolism in diverse environments - Hyphomicrobium nitrativorans (part 1 of 2)
KEGG pathway hni01120
Organism: Hyphomicrobium nitrativorans (Prokaryotes > Bacteria > Alphaproteobacteria > Hyphomicrobium)
The steps and any description are KEGG's general ones. This genome's genes are matched to them by orthology.
Class: Pathway map

## Pentose phosphate pathway, non-oxidative phase, fructose-6P => ribose-5P (module M00007, complete in this genome)
1. D-Fructose 6-phosphate + D-Glyceraldehyde 3-phosphate <=> D-Erythrose 4-phosphate + D-Xylulose 5-phosphate (R01067, EC 2.2.1.1). Catalysed by transketolase: W911_11135.
2. D-Erythrose 4-phosphate + D-Fructose 6-phosphate <=> Sedoheptulose 7-phosphate + D-Glyceraldehyde 3-phosphate. Sedoheptulose 7-phosphate + D-Glyceraldehyde 3-phosphate <=> D-Erythrose 4-phosphate + D-Fructose 6-phosphate (R08575, EC 2.2.1.2). Catalysed by transaldolase: W911_02330.
3. Sedoheptulose 7-phosphate + D-Glyceraldehyde 3-phosphate <=> D-Ribose 5-phosphate + D-Xylulose 5-phosphate (R01641, EC 2.2.1.1). Catalysed by transketolase: W911_11135.
4. D-Xylulose 5-phosphate <=> D-Ribulose 5-phosphate. D-Ribulose 5-phosphate <=> D-Xylulose 5-phosphate (R01529, EC 5.1.3.1). Catalysed by ribulose-phosphate 3-epimerase: W911_05875.
5. D-Ribulose 5-phosphate <=> D-Ribose 5-phosphate. D-Ribose 5-phosphate <=> D-Ribulose 5-phosphate (R01056, EC 5.3.1.6). Catalysed by ribose 5-phosphate isomerase A: W911_10270.

## Denitrification, nitrate => nitrogen (module M00529, complete in this genome)
1. Nitrate <=> Nitrite. Nitrite + Acceptor + H2O <=> Nitrate + Reduced acceptor (R00798, EC 1.7.99.-). Catalysed by assimilatory nitrate reductase catalytic subunit: W911_01345; nitrate reductase (cytochrome): W911_13875; nitrate reductase (cytochrome), electron transfer subunit: W911_13870.
Alternative to step 1: Nitrate => Nitrite. 2 Ferrocytochrome + Nitrate <=> 2 Ferricytochrome + Nitrite + H2O (R03071, EC 1.9.6.1). Catalysed by nitrate reductase (cytochrome): W911_13875.
2. Nitrite <=> Nitric oxide. Nitric oxide + H2O + Ferricytochrome c <=> Nitrite + Ferrocytochrome c + H+ (R00783, EC 1.7.2.1). Catalysed by nitrite reductase (NO-forming): W911_13050. Alternatively: Nitric oxide + H2O + Oxidized azurin <=> Nitrite + Reduced azurin + H+ (R00785, EC 1.7.2.1). Catalysed by nitrite reductase (NO-forming): W911_13050.
3. Nitric oxide <=> Nitrous oxide. 2 Nitric oxide + 2 Ferrocytochrome c + 2 H+ <=> Nitrous oxide + 2 Ferricytochrome c + H2O (R00294, EC 1.7.2.5). Catalysed by nitric oxide reductase subunit B: W911_07425.
4. Nitrous oxide <=> Nitrogen. Nitrogen + 2 Ferricytochrome c + H2O <=> Nitrous oxide + 2 Ferrocytochrome c + 2 H+ (R02804, EC 1.7.2.4). Catalysed by nitrous-oxide reductase: W911_08055.

## Assimilatory nitrate reduction, nitrate => ammonia (module M00531, complete in this genome)
1. Nitrate <=> Nitrite. Reaction R00798 (W911_01345, W911_13875, W911_13870), as in step 1 of module M00529.
2. Nitrite <=> Ammonia. Ammonia + 2 H2O + 6 Oxidized ferredoxin <=> Nitrite + 6 Reduced ferredoxin + 6 H+ (R00790, EC 1.7.7.1). Catalysed by ferredoxin-nitrite reductase: nirA (W911_01355). Alternatively: Ammonia + 3 NAD+ + 2 H2O <=> Nitrite + 3 NADH + 3 H+ (R00787, EC 1.7.1.4). Catalysed by nitrite reductase [NAD(P)H] large subunit: W911_01360. Alternatively: Ammonia + 3 NADP+ + 2 H2O <=> Nitrite + 3 NADPH + 3 H+ (R00789, EC 1.7.1.4). Catalysed by nitrite reductase [NAD(P)H] large subunit: W911_01360.

## CAM (Crassulacean acid metabolism), dark (module M00168, complete in this genome)
1. Phosphoenolpyruvate + CO2 <=> Oxaloacetate. Orthophosphate + Oxaloacetate <=> H2O + Phosphoenolpyruvate + CO2 (R00345, EC 4.1.1.31). Catalysed by phosphoenolpyruvate carboxylase: W911_15820.
2. Oxaloacetate <=> (S)-Malate. (S)-Malate + NAD+ <=> Oxaloacetate + NADH + H+ (R00342, EC 1.1.1.37). Catalysed by malate dehydrogenase: W911_02285.

## Ethylmalonyl pathway (module M00373, partly present)
1. Acetyl-CoA <=> Acetoacetyl-CoA. 2 Acetyl-CoA <=> CoA + Acetoacetyl-CoA (R00238, EC 2.3.1.9). Catalysed by acetyl-CoA C-acetyltransferase: W911_02960, W911_04560, W911_11550.
2. Acetoacetyl-CoA <=> (R)-3-Hydroxybutanoyl-CoA. (R)-3-Hydroxybutanoyl-CoA + NADP+ <=> Acetoacetyl-CoA + NADPH + H+ (R01977, EC 1.1.1.36). Catalysed by acetoacetyl-CoA reductase: W911_02955.
3. (R)-3-Hydroxybutanoyl-CoA <=> Crotonoyl-CoA. (R)-3-Hydroxybutanoyl-CoA <=> Crotonoyl-CoA + H2O (R03027, EC 4.2.1.55). Catalysed by 3-hydroxybutyryl-CoA dehydratase: W911_16090.
4. Crotonoyl-CoA <=> (2S)-Ethylmalonyl-CoA. (2S)-Ethylmalonyl-CoA + NADP+ <=> Crotonoyl-CoA + CO2 + NADPH + H+ (R09291, EC 1.3.1.85). Catalysed by crotonyl-CoA carboxylase/reductase: W911_17400.
5. (2S)-Ethylmalonyl-CoA <=> (2R)-Ethylmalonyl-CoA (R09979, EC 5.1.99.1). Catalysed by methylmalonyl-CoA/ethylmalonyl-CoA epimerase: W911_15945.
6. (2R)-Ethylmalonyl-CoA <=> (2S)-Methylsuccinyl-CoA (R09292, EC 5.4.99.63). Catalysed by ethylmalonyl-CoA mutase: W911_17410.
7. (2S)-Methylsuccinyl-CoA <=> 2-Methylfumaryl-CoA. (2S)-Methylsuccinyl-CoA + Electron-transferring flavoprotein <=> 2-Methylfumaryl-CoA + Reduced electron-transferring flavoprotein (R09293, EC 1.3.8.12). Catalysed by (2S)-methylsuccinyl-CoA dehydrogenase: W911_17390.
8. 2-Methylfumaryl-CoA <=> L-erythro-3-Methylmalyl-CoA. L-erythro-3-Methylmalyl-CoA <=> 2-Methylfumaryl-CoA + H2O (R05076, EC 4.2.1.148). Catalysed by 2-methylfumaryl-CoA hydratase: W911_01750.
9. L-erythro-3-Methylmalyl-CoA <=> Propanoyl-CoA + Glyoxylate. Propanoyl-CoA + Glyoxylate <=> L-erythro-3-Methylmalyl-CoA (R00934, EC 4.1.3.24). Catalysed by malyl-CoA/(S)-citramalyl-CoA lyase: W911_10365, W911_15805.
10. Glyoxylate <=> L-Malyl-CoA. L-Malyl-CoA <=> Acetyl-CoA + Glyoxylate (R00473, EC 4.1.3.24). Catalysed by malyl-CoA/(S)-citramalyl-CoA lyase: W911_10365, W911_15805.
11. L-Malyl-CoA <=> (S)-Malate. Reaction R10612. No gene is listed for this step.
12. From the product of step 9: Propanoyl-CoA <=> (S)-Methylmalonyl-CoA. ATP + Propanoyl-CoA + HCO3- <=> ADP + Orthophosphate + (S)-Methylmalonyl-CoA (R01859, EC 6.4.1.3). Catalysed by propionyl-CoA carboxylase alpha subunit: W911_08695; propionyl-CoA carboxylase beta subunit: W911_01025.
13. (S)-Methylmalonyl-CoA <=> (R)-Methylmalonyl-CoA. (R)-Methylmalonyl-CoA <=> (S)-Methylmalonyl-CoA (R02765, EC 5.1.99.1). Catalysed by methylmalonyl-CoA/ethylmalonyl-CoA epimerase: W911_15945.
14. (R)-Methylmalonyl-CoA <=> Succinyl-CoA (R00833, EC 5.4.99.2). Catalysed by methylmalonyl-CoA mutase: W911_15050, W911_15055.

## Reductive pentose phosphate cycle (Calvin cycle) (module M00165, partly present)
1. CO2 + D-Ribulose 1,5-bisphosphate <=> 3-Phospho-D-glycerate. Reaction R00024. No gene is listed for this step.
2. 3-Phospho-D-glycerate <=> 3-Phospho-D-glyceroyl phosphate. ATP + 3-Phospho-D-glycerate <=> ADP + 3-Phospho-D-glyceroyl phosphate (R01512, EC 2.7.2.3). Catalysed by phosphoglycerate kinase: pgk (W911_11130).
3. 3-Phospho-D-glyceroyl phosphate <=> D-Glyceraldehyde 3-phosphate. D-Glyceraldehyde 3-phosphate + Orthophosphate + NAD+ <=> 3-Phospho-D-glyceroyl phosphate + NADH + H+ (R01061, EC 1.2.1.12). Catalysed by glyceraldehyde 3-phosphate dehydrogenase (phosphorylating): gapA (W911_08385).
4. D-Glyceraldehyde 3-phosphate <=> Glycerone phosphate (R01015, EC 5.3.1.1). Catalysed by triosephosphate isomerase (TIM): W911_08315.
5. D-Glyceraldehyde 3-phosphate + Glycerone phosphate <=> D-Fructose 1,6-bisphosphate. D-Fructose 1,6-bisphosphate <=> Glycerone phosphate + D-Glyceraldehyde 3-phosphate (R01068, EC 4.1.2.13). Catalysed by fructose-bisphosphate aldolase, class I: W911_08360.
6. D-Fructose 1,6-bisphosphate <=> D-Fructose 6-phosphate. D-Fructose 1,6-bisphosphate + H2O <=> D-Fructose 6-phosphate + Orthophosphate (R00762, EC 3.1.3.11). Catalysed by fructose-1,6-bisphosphatase I: W911_05900.
7. D-Fructose 6-phosphate + D-Glyceraldehyde 3-phosphate <=> D-Erythrose 4-phosphate + D-Xylulose 5-phosphate. Reaction R01067 (W911_11135), as in step 1 of module M00007.
8. D-Erythrose 4-phosphate + Glycerone phosphate <=> Sedoheptulose 1,7-bisphosphate. Sedoheptulose 1,7-bisphosphate <=> Glycerone phosphate + D-Erythrose 4-phosphate (R01829, EC 4.1.2.13). Catalysed by fructose-bisphosphate aldolase, class I: W911_08360.
9. From the product of step 7: D-Erythrose 4-phosphate + D-Fructose 6-phosphate <=> Sedoheptulose 7-phosphate + D-Glyceraldehyde 3-phosphate. Reaction R08575 (W911_02330), as in step 2 of module M00007.
10. From the product of step 8: Sedoheptulose 1,7-bisphosphate <=> Sedoheptulose 7-phosphate. Reaction R01845. No gene is listed for this step.
11. Sedoheptulose 7-phosphate + D-Glyceraldehyde 3-phosphate <=> D-Ribose 5-phosphate + D-Xylulose 5-phosphate. Reaction R01641 (W911_11135), as in step 3 of module M00007.
12. D-Ribose 5-phosphate <=> D-Ribulose 5-phosphate. Reaction R01056 (W911_10270), as in step 5 of module M00007.
13. From the product of step 11: D-Xylulose 5-phosphate <=> D-Ribulose 5-phosphate. Reaction R01529 (W911_05875), as in step 4 of module M00007.
14. D-Ribulose 5-phosphate <=> D-Ribulose 1,5-bisphosphate. ATP + D-Ribulose 5-phosphate <=> ADP + D-Ribulose 1,5-bisphosphate (R01523, EC 2.7.1.19). Catalysed by phosphoribulokinase: W911_05895.

## 3-Hydroxypropionate bi-cycle (module M00376, partly present)
1. Acetyl-CoA <=> Malonyl-CoA. ATP + Acetyl-CoA + HCO3- <=> ADP + Orthophosphate + Malonyl-CoA (R00742, EC 6.4.1.2). Catalysed by acetyl-CoA carboxylase, biotin carboxylase subunit: W911_05245; acetyl-CoA carboxylase carboxyl transferase subunit alpha: W911_00640; acetyl-CoA carboxylase carboxyl transferase subunit beta: W911_17205; acetyl-CoA carboxylase biotin carboxyl carrier protein: W911_05240.
2. Malonyl-CoA <=> 3-Oxopropanoate. Reaction R00740. No gene is listed for this step.
3. 3-Oxopropanoate <=> 3-Hydroxypropanoate. Reaction R09289. No gene is listed for this step.
4. 3-Hydroxypropanoate <=> 3-Hydroxypropionyl-CoA. Reaction R09286. No gene is listed for this step.
5. 3-Hydroxypropionyl-CoA <=> Propenoyl-CoA. 3-Hydroxypropionyl-CoA <=> Propenoyl-CoA + H2O (R03045, EC 4.2.1.17). Catalysed by enoyl-CoA hydratase: W911_00745; 3-hydroxyacyl-CoA dehydrogenase / enoyl-CoA hydratase / 3-hydroxybutyryl-CoA epimerase: W911_11555.
6. Propenoyl-CoA <=> Propanoyl-CoA. Reaction R00919. No gene is listed for this step.
7. Propanoyl-CoA <=> (S)-Methylmalonyl-CoA. Reaction R01859 (W911_08695, W911_01025), as in step 12 of module M00373.
8. (S)-Methylmalonyl-CoA <=> (R)-Methylmalonyl-CoA. Reaction R02765 (W911_15945), as in step 13 of module M00373.
9. (R)-Methylmalonyl-CoA <=> Succinyl-CoA. Reaction R00833 (W911_15050, W911_15055), as in step 14 of module M00373.
10. Succinyl-CoA <=> Succinate. Reaction R00406. No gene is listed for this step.
11. Succinate <=> Fumarate. Quinone + Succinate <=> Hydroquinone + Fumarate (R02164, EC 1.3.5.1). Catalysed by succinate dehydrogenase flavoprotein subunit: W911_01730; succinate dehydrogenase iron-sulfur subunit: sdhB (W911_02265); succinate dehydrogenase cytochrome b subunit: W911_01740; succinate dehydrogenase membrane anchor subunit: W911_01735.
12. Fumarate <=> (S)-Malate. (S)-Malate <=> Fumarate + H2O (R01082, EC 4.2.1.2). Catalysed by fumarate hydratase, class II: fumC (W911_15685).
13. (S)-Malate <=> L-Malyl-CoA. Reaction R00406. No gene is listed for this step.
14. L-Malyl-CoA <=> Acetyl-CoA + Glyoxylate. Reaction R00473 (W911_10365, W911_15805), as in step 10 of module M00373.
15. From the product of step 6: Propanoyl-CoA <=> L-erythro-3-Methylmalyl-CoA. Reaction R00934 (W911_10365, W911_15805), as in step 9 of module M00373.
16. L-erythro-3-Methylmalyl-CoA <=> 2-Methylfumaryl-CoA. Reaction R05076 (W911_01750), as in step 8 of module M00373.
17. 2-Methylfumaryl-CoA <=> 3-Methylfumaryl-CoA. Reaction R09283. No gene is listed for this step.
18. 3-Methylfumaryl-CoA <=> (3S)-Citramalyl-CoA. Reaction R09282. No gene is listed for this step.
19. (3S)-Citramalyl-CoA <=> Acetyl-CoA + Pyruvate (R00237, EC 4.1.3.25). Catalysed by malyl-CoA/(S)-citramalyl-CoA lyase: W911_10365, W911_15805.

## Reductive citrate cycle (Arnon-Buchanan cycle) (module M00173, partly present)
1. Acetyl-CoA <=> Pyruvate. Reaction R01196 or R10866. No gene is listed for this step.
2. Pyruvate <=> Phosphoenolpyruvate. ATP + Pyruvate + Orthophosphate <=> AMP + Phosphoenolpyruvate + Diphosphate (R00206, EC 2.7.9.1). Catalysed by pyruvate, orthophosphate dikinase: W911_06695.
3. Phosphoenolpyruvate <=> Oxaloacetate. Reaction R00345 (W911_15820), as in step 1 of module M00168.
4. Oxaloacetate <=> (S)-Malate. Reaction R00342 (W911_02285), as in step 2 of module M00168.
5. (S)-Malate <=> Fumarate. Reaction R01082 (fumC), as in step 12 of module M00376.
6. Fumarate <=> Succinate. Reaction R02164 (W911_01730, sdhB, W911_01740, W911_01735), as in step 11 of module M00376.
7. Succinate <=> Succinyl-CoA. ATP + Succinate + CoA <=> ADP + Orthophosphate + Succinyl-CoA (R00405, EC 6.2.1.5). Catalysed by succinyl-CoA synthetase alpha subunit: W911_02295; succinyl-CoA synthetase beta subunit: sucC (W911_02290).
8. Succinyl-CoA <=> 2-Oxoglutarate. Reaction R01197. No gene is listed for this step.
9. 2-Oxoglutarate <=> Isocitrate. Isocitrate + NADP+ <=> 2-Oxoglutarate + CO2 + NADPH + H+ (R00267, EC 1.1.1.42). Catalysed by isocitrate dehydrogenase: W911_11765.
10. Isocitrate <=> cis-Aconitate. Isocitrate <=> cis-Aconitate + H2O (R01900, EC 4.2.1.3). Catalysed by aconitate hydratase: W911_01805.
11. cis-Aconitate <=> Citrate. Citrate <=> cis-Aconitate + H2O (R01325, EC 4.2.1.3). Catalysed by aconitate hydratase: W911_01805.
12. Citrate <=> (3S)-Citryl-CoA. Reaction R01322. No gene is listed for this step.
13. (3S)-Citryl-CoA <=> Oxaloacetate + Acetyl-CoA. Reaction R00354. No gene is listed for this step.

## Formaldehyde assimilation, serine pathway (module M00346, partly present)
1. Glycine <=> L-Serine. 5,10-Methylenetetrahydrofolate + Glycine + H2O <=> Tetrahydrofolate + L-Serine (R00945, EC 2.1.2.1). Catalysed by glycine hydroxymethyltransferase: W911_09335.
2. L-Serine <=> Hydroxypyruvate. L-Serine + Glyoxylate <=> Hydroxypyruvate + Glycine (R00588, EC 2.6.1.45). Catalysed by alanine-glyoxylate transaminase / serine-glyoxylate transaminase / serine-pyruvate transaminase: W911_03210, W911_15800.
3. Hydroxypyruvate <=> D-Glycerate. Reaction R01388. No gene is listed for this step.
4. D-Glycerate <=> 2-Phospho-D-glycerate. D-Glycerate + ATP <=> 2-Phospho-D-glycerate + ADP (R08572, EC 2.7.1.165). Catalysed by glycerate 2-kinase: W911_16590.
5. 2-Phospho-D-glycerate <=> Phosphoenolpyruvate. 2-Phospho-D-glycerate <=> Phosphoenolpyruvate + H2O (R00658, EC 4.2.1.11). Catalysed by enolase 1/2/3: eno (W911_10930).
6. Phosphoenolpyruvate <=> Oxaloacetate. Reaction R00345 (W911_15820), as in step 1 of module M00168.
7. Oxaloacetate <=> (S)-Malate. Reaction R00342 (W911_02285), as in step 2 of module M00168.
8. (S)-Malate <=> L-Malyl-CoA. ATP + (S)-Malate + CoA <=> ADP + Orthophosphate + L-Malyl-CoA (R01256, EC 6.2.1.9). Catalysed by malate-CoA ligase subunit alpha: W911_15815; malate-CoA ligase subunit beta: sucC (W911_15810).
9. L-Malyl-CoA <=> Glyoxylate. Reaction R00473 (W911_10365, W911_15805), as in step 10 of module M00373.
10. Glyoxylate <=> Glycine. Reaction R00588 (W911_03210, W911_15800), as in step 2 of module M00346.

## Pentose phosphate pathway (Pentose phosphate cycle) (module M00004, partly present)
1. beta-D-Glucose 6-phosphate <=> D-Glucono-1,5-lactone 6-phosphate. Reaction R02736 or R10907. No gene is listed for this step.
2. D-Glucono-1,5-lactone 6-phosphate <=> 6-Phospho-D-gluconate. Reaction R02035. No gene is listed for this step.
3. 6-Phospho-D-gluconate <=> D-Ribulose 5-phosphate. Reaction R01528 or R10221. No gene is listed for this step.
4. D-Ribulose 5-phosphate <=> D-Xylulose 5-phosphate. Reaction R01529 (W911_05875), as in step 4 of module M00007.
5. From the product of step 3: D-Ribulose 5-phosphate <=> D-Ribose 5-phosphate. Reaction R01056 (W911_10270), as in step 5 of module M00007.
6. D-Ribose 5-phosphate + D-Xylulose 5-phosphate <=> Sedoheptulose 7-phosphate + D-Glyceraldehyde 3-phosphate. Reaction R01641 (W911_11135), as in step 3 of module M00007.
7. Sedoheptulose 7-phosphate + D-Glyceraldehyde 3-phosphate <=> D-Erythrose 4-phosphate + D-Fructose 6-phosphate. Reaction R08575 (W911_02330), as in step 2 of module M00007.
8. D-Erythrose 4-phosphate + D-Xylulose 5-phosphate <=> D-Fructose 6-phosphate + D-Glyceraldehyde 3-phosphate. Reaction R01067 (W911_11135), as in step 1 of module M00007.
9. D-Fructose 6-phosphate <=> alpha-D-Glucose 6-phosphate. alpha-D-Glucose 6-phosphate <=> D-Fructose 6-phosphate (R13199, EC 5.3.1.9). Catalysed by glucose-6-phosphate isomerase: W911_16140.
10. alpha-D-Glucose 6-phosphate <=> beta-D-Glucose 6-phosphate (R02739, EC 5.3.1.9). Catalysed by glucose-6-phosphate isomerase: W911_16140.

## Assimilatory sulfate reduction, sulfate => H2S (module M00176, partly present)
1. Sulfate <=> Adenylyl sulfate. ATP + Sulfate <=> Diphosphate + Adenylyl sulfate (R00529, EC 2.7.7.4). Catalysed by sulfate adenylyltransferase subunit 1: W911_13100; sulfate adenylyltransferase subunit 2: W911_13095.
2. Adenylyl sulfate <=> 3'-Phosphoadenylyl sulfate. Reaction R00509. No gene is listed for this step.
3. 3'-Phosphoadenylyl sulfate <=> Sulfite. Thioredoxin + 3'-Phosphoadenylyl sulfate <=> Thioredoxin disulfide + Sulfite + Adenosine 3',5'-bisphosphate (R02021, EC 1.8.4.8). Catalysed by phosphoadenosine phosphosulfate reductase: W911_13090.
4. Sulfite <=> Hydrogen sulfide. Hydrogen sulfide + 3 NADP+ + 3 H2O <=> Sulfite + 3 NADPH + 3 H+ (R00858, EC 1.8.1.2). Catalysed by sulfite reductase (NADPH) flavoprotein alpha-component: W911_01350, W911_13120; sulfite reductase (NADPH) hemoprotein beta-component: W911_13115.

## Dimethylsulfoniopropionate (DMSP) degradation, demethylation pathway, DMSP => methanethiol (module M00990, partly present)
1. S,S-Dimethyl-beta-propiothetin <=> 3-(Methylthio)propanoate. Reaction R10333. No gene is listed for this step.
2. 3-(Methylthio)propanoate <=> 3-(Methylthio)propanoyl-CoA. ATP + 3-(Methylthio)propanoate + CoA <=> AMP + Diphosphate + 3-(Methylthio)propanoyl-CoA (R10820, EC 6.2.1.44). Catalysed by 3-(methylthio)propionyl---CoA ligase: W911_10735.
3. 3-(Methylthio)propanoyl-CoA <=> 3-(Methylthio)acryloyl-CoA. 3-(Methylthio)propanoyl-CoA + Acceptor <=> 3-(Methylthio)acryloyl-CoA + Reduced acceptor (R11130, EC 1.3.99.41). Catalysed by 3-(methylsulfanyl)propanoyl-CoA dehydrogenase: W911_16665.
4. 3-(Methylthio)acryloyl-CoA <=> Methanethiol + Acetaldehyde. Reaction R10936. No gene is listed for this step.

## Further reactions
Crotonoyl-CoA <=> (S)-3-Hydroxybutanoyl-CoA. (S)-3-Hydroxybutanoyl-CoA <=> Crotonoyl-CoA + H2O (R03026, EC 4.2.1.17). Catalysed by enoyl-CoA hydratase: W911_00745; 3-hydroxyacyl-CoA dehydrogenase / enoyl-CoA hydratase / 3-hydroxybutyryl-CoA epimerase: W911_11555.
(S)-3-Hydroxybutanoyl-CoA <=> Acetoacetyl-CoA. (S)-3-Hydroxybutanoyl-CoA + NAD+ <=> Acetoacetyl-CoA + NADH + H+ (R01975, EC 1.1.1.35). Catalysed by 3-hydroxyacyl-CoA dehydrogenase / enoyl-CoA hydratase / 3-hydroxybutyryl-CoA epimerase: W911_11555.
Catechol <=> 2-Hydroxymuconate semialdehyde. Catechol + Oxygen <=> 2-Hydroxymuconate semialdehyde (R00816, EC 1.13.11.2). Catalysed by catechol 2,3-dioxygenase: W911_01655.
4-Methylcatechol <=> 2-Hydroxy-5-methyl-cis,cis-muconic semialdehyde. 4-Methylcatechol + Oxygen <=> 2-Hydroxy-5-methyl-cis,cis-muconic semialdehyde (R05295, EC 1.13.11.2). Catalysed by catechol 2,3-dioxygenase: W911_01655.
Oxaloacetate + Acetyl-CoA <=> Citrate. Citrate + CoA <=> Acetyl-CoA + H2O + Oxaloacetate (R00351, EC 2.3.3.1). Catalysed by citrate synthase: gltA (W911_11220).
Isocitrate <=> Oxalosuccinate. Isocitrate + NADP+ <=> Oxalosuccinate + NADPH + H+ (R01899, EC 1.1.1.42). Catalysed by isocitrate dehydrogenase: W911_11765.
Oxalosuccinate <=> 2-Oxoglutarate. Oxalosuccinate <=> 2-Oxoglutarate + CO2 (R00268, EC 1.1.1.42). Catalysed by isocitrate dehydrogenase: W911_11765.
2-Oxoglutarate <=> L-Glutamate. L-Glutamate + NADP+ + H2O <=> 2-Oxoglutarate + Ammonia + NADPH + H+ (R00248, EC 1.4.1.13, 1.4.1.4). Catalysed by glutamate dehydrogenase (NADP+): W911_13435; glutamate synthase (NADPH) large chain: W911_15375; glutamate synthase (NADPH) small chain: gltD (W911_15380).
5-Oxopentanoate <=> Glutarate. 5-Oxopentanoate + NAD+ + H2O <=> Glutarate + NADH + H+ (R02401, EC 1.2.1.20). Catalysed by succinate-semialdehyde dehydrogenase / glutarate-semialdehyde dehydrogenase: W911_10430.
5-Carboxy-2-pentenoyl-CoA <=> (3S)-3-Hydroxyadipyl-CoA. 5-Carboxy-2-pentenoyl-CoA + H2O <=> (3S)-3-Hydroxyadipyl-CoA (R06942, EC 4.2.1.17). Catalysed by enoyl-CoA hydratase: W911_00745; 3-hydroxyacyl-CoA dehydrogenase / enoyl-CoA hydratase / 3-hydroxybutyryl-CoA epimerase: W911_11555.
(3S)-3-Hydroxyadipyl-CoA <=> 3-Oxoadipyl-CoA. (3S)-3-Hydroxyadipyl-CoA + NAD+ <=> 3-Oxoadipyl-CoA + NADH + H+ (R06941, EC 1.1.1.157, 1.1.1.35). Catalysed by 3-hydroxybutyryl-CoA dehydrogenase: W911_02445; 3-hydroxyacyl-CoA dehydrogenase / enoyl-CoA hydratase / 3-hydroxybutyryl-CoA epimerase: W911_11555.
CO2 <=> Formylmethanofuran. Formylmethanofuran + 2 Oxidized ferredoxin + H2O <=> Methanofuran + 2 Reduced ferredoxin + CO2 + 2 H+ (R03015, EC 1.2.7.12). Catalysed by formylmethanofuran dehydrogenase subunit A: W911_13335; formylmethanofuran dehydrogenase subunit B: W911_13330; formylmethanofuran dehydrogenase subunit C: W911_13345.
Formylmethanofuran <=> 5-Formyl-5,6,7,8-tetrahydromethanopterin. Formylmethanofuran + 5,6,7,8-Tetrahydromethanopterin <=> Methanofuran + 5-Formyl-5,6,7,8-tetrahydromethanopterin (R03390, EC 2.3.1.101). Catalysed by formylmethanofuran--tetrahydromethanopterin N-formyltransferase: W911_13340.
5-Formyl-5,6,7,8-tetrahydromethanopterin <=> 5,10-Methenyltetrahydromethanopterin. 5,10-Methenyltetrahydromethanopterin + H2O <=> 5-Formyl-5,6,7,8-tetrahydromethanopterin + H+ (R03464, EC 3.5.4.27). Catalysed by methenyltetrahydromethanopterin cyclohydrolase: W911_13175.
Acetate <=> Acetyl-CoA. ATP + Acetate + CoA <=> AMP + Diphosphate + Acetyl-CoA (R00235, EC 6.2.1.1). Catalysed by acetyl-CoA synthetase: W911_01195.
Formate + Tetrahydrofolate <=> 10-Formyltetrahydrofolate. Tetrahydrofolate + Formate + ATP <=> ADP + Orthophosphate + 10-Formyltetrahydrofolate (R00943, EC 6.3.4.3). Catalysed by formate--tetrahydrofolate ligase: W911_06235, W911_15855.
